One subsystem of Geobacter sulfurreducens PCA SEED model (ModelSEED/ProjectNotebooks), a genome-scale metabolic model of Geobacter sulfurreducens PCA: 4 reactions and 3 genes.

- Sedoheptulose7-phosphate <=> D-Glycero-D-manno-heptose7-phosphate in the cytosol. sedoheptulose 7-phosphate isomerase (EC 5.-.-.-), encoded by peg.2074.
- ATP + D-Glycero-D-manno-heptose7-phosphate <=> ADP + D-Glycero-D-manno-heptose1-7-bisphosphate in the cytosol. D-glycero-D-manno-heptose 7-phosphate kinase (EC 2.7.-.-), encoded by peg.2072.
- H2O + D-Glycero-D-manno-heptose1-7-bisphosphate => Phosphate + H+ + D-Glycero-D-manno-heptose1-phosphate in the cytosol. D-glycero-D-manno-heptose 1,7-bisphosphate phosphatase (EC 3.1.-.-), encoded by peg.2071.
- ATP + D-Glycero-D-manno-heptose1-phosphate <=> PPi + ADP-D-glycero-D-manno-heptose in the cytosol. D-glycero-D-manno-hepose 1-phosphate adenyltransferase (EC 2.7.-.-), encoded by peg.2072.

Genes: peg.2071, peg.2072, peg.2074

Subsystem: LOS core oligosaccharide biosynthesis